742743.3 (emmamglass/ProbioticsAndWomensHealth): Galactose metabolism
Organism: Dialister succinatiphilus YIT 11850
7 reactions and 6 genes.
The model file names no subsystems; reactions are grouped by the subsystem or pathway that their identifiers have in BiGG, VMH, KEGG or MetaCyc, so a group may be only a fragment of its pathway.
Identifiers like dho:Dia5BBH33_17130 are KEGG genes, often of other species, which seem to stand in for this genome's matching genes.

- D-Tagatose 6-phosphate + CTP ⇌ D-Tagatose 1,6-biphosphate + H+ + CDP in the cytosol. CTP:D-Tagatose 6-phosphate 1-phosphotransferase (EC 2.7.1.11), encoded by dho:Dia5BBH33_17130.
- ITP + D-Tagatose 6-phosphate ⇌ IDP + H+ + D-Tagatose 1,6-biphosphate in the cytosol. ITP:D-Tagatose 6-phosphate 1-phosphotransferase (EC 2.7.1.11), encoded by dho:Dia5BBH33_17130.
- UTP + D-Tagatose 6-phosphate ⇌ UDP + H+ + D-Tagatose 1,6-biphosphate in the cytosol. UTP:D-Tagatose 6-phosphate 1-phosphotransferase (EC 2.7.1.11), encoded by dho:Dia5BBH33_17130.
- ATP + D-Tagatose 6-phosphate ⇌ ADP + H+ + D-Tagatose 1,6-biphosphate in the cytosol. ATP:D-tagatose-6-phosphate 1-phosphotransferase (EC 2.7.1.11, 2.7.1.144, 2.7.1.56), encoded by dho:Dia5BBH33_17130.
- UDP-glucose ⇌ UDP-galactose in the cytosol. 4-epimerase (EC 5.1.3.2), encoded by pfac:PFJ30894_02339 or ssg:Selsp_0137 or rub:GBA63_06950.
- UDP-galactose ⇌ UDP-D-galacto-1,4-furanose in the cytosol. UDP-D-galactopyranose furanomutase (EC 5.4.99.9), encoded by mhw:ACT01_08970.
- D-Galactose 1-phosphate + UDP-glucose ⇌ UDP-galactose + Glucose-1-phosphate in the cytosol. UDPglucose:alpha-D-galactose-1-phosphate uridylyltransferase (EC 2.7.7.12), encoded by cyt:cce_2932.